Escherichia coli str. K-12 substr. MG1655 (macsbio/efmviz): Arginine and Proline Metabolism
Organism: Escherichia coli
44 reactions and 39 genes.

1. Acetylornithine deacetylase, EC 3.5.1.14, 3.5.1.16
   N2-Acetyl-L-ornithine + H2O => Acetate + Ornithine  (cytosol)
   Genes: argE [b3957]
   KEGG R00669; MetaNetX MNXR95377

2. Ornithine carbamoyltransferase, EC 2.1.3.3
   Carbamoyl phosphate + Ornithine <=> L-Citrulline + H+ + Phosphate  (cytosol)
   Genes: argI [b4254] or argF [b0273]
   KEGG R01398; MetaNetX MNXR102137

3. Argininosuccinate synthase, EC 6.3.4.5
   L-Aspartate + ATP + L-Citrulline => AMP + N(omega)-(L-Arginino)succinate + H+ + Diphosphate  (cytosol)
   Genes: argG [b3172]
   KEGG R01954; MetaNetX MNXR95949

4. Argininosuccinate lyase, EC 4.3.2.1
   N(omega)-(L-Arginino)succinate <=> L-Arginine + Fumarate  (cytosol)
   Genes: argH [b3960]
   KEGG R01086; MetaNetX MNXR95948

5. Arginine decarboxylase, EC 4.1.1.19
   L-Arginine + H+ => Agmatine + CO2  (cytosol)
   Genes: adiA [b4117]
   KEGG R00566; MetaNetX MNXR95940

6. Agmatinase, EC 3.5.3.11
   Agmatine + H2O => Putrescine + Urea  (cytosol)
   Genes: speB [b2937]
   KEGG R01157; MetaNetX MNXR95554

7. Putrescine Transaminase, EC 2.6.1.29, 2.6.1.82
   2-Oxoglutarate + Putrescine => 4-Aminobutanal + L-Glutamate  (cytosol)
   Genes: patA [b3073]
   KEGG R01155; MetaNetX MNXR103337

8. Aminobutyraldehyde dehydrogenase, EC 1.2.1.-, 1.2.1.19, 1.2.1.3
   4-Aminobutanal + H2O + NAD+ => 4-Aminobutanoate + 2 H+ + NADH  (cytosol)
   Genes: patD [b1444]
   KEGG R02549; MetaNetX MNXR95191

9. 4-aminobutyrate transaminase, EC 2.6.1.19
   4-Aminobutanoate + 2-Oxoglutarate => L-Glutamate + Succinic semialdehyde  (cytosol)
   Genes: puuE [b1302] or gabT [b2662]
   KEGG R01648; MetaNetX MNXR95186

10. N-acetylglutamate synthase, EC 2.3.1.1
   Acetyl-CoA + L-Glutamate => N-Acetyl-L-glutamate + CoA + H+  (cytosol)
   Genes: argA [b2818]
   KEGG R00259; MetaNetX MNXR95259

11. Acetylglutamate kinase, EC 2.7.2.8
   N-Acetyl-L-glutamate + ATP => N-Acetyl-L-glutamyl 5-phosphate + ADP  (cytosol)
   Genes: argB [b3959]
   KEGG R02649; MetaNetX MNXR95256

12. N-acetyl-g-glutamyl-phosphate reductase, EC 1.2.1.38
   N-Acetyl-L-glutamate 5-semialdehyde + NADP+ + Phosphate <=> N-Acetyl-L-glutamyl 5-phosphate + H+ + NADPH  (cytosol)
   Genes: argC [b3958]
   KEGG R03443; MetaNetX MNXR95530

13. Acetylornithine transaminase, EC 2.6.1.11
   N2-Acetyl-L-ornithine + 2-Oxoglutarate <=> N-Acetyl-L-glutamate 5-semialdehyde + L-Glutamate  (cytosol)
   Genes: astC [b1748] or argD [b3359]
   KEGG R02283; MetaNetX MNXR95388

14. N-acetylornithine deacetylase
   N-Acetyl-L-glutamate 5-semialdehyde + H2O => Acetate + L-Glutamate 5-semialdehyde  (cytosol)
   Genes: argE [b3957]
   MetaNetX MNXR101860

15. L-glutamate 5-semialdehyde dehydratase (spontaneous)
   L-Glutamate 5-semialdehyde => 1-Pyrroline-5-carboxylate + H2O + H+  (cytosol)
   Genes: none (spontaneous)
   KEGG R03314; MetaNetX MNXR99897

16. 1-pyrroline-5-carboxylate dehydrogenase, EC 1.2.1.88, 1.5.1.12
   1-Pyrroline-5-carboxylate + 2 H2O + NAD+ => L-Glutamate + H+ + NADH  (cytosol)
   Genes: putA [b1014]
   KEGG R00707; MetaNetX MNXR102301

17. Glutamate 5-kinase, EC 2.7.2.11
   ATP + L-Glutamate => ADP + L-Glutamate 5-phosphate  (cytosol)
   Genes: proB [b0242]
   KEGG R00239; MetaNetX MNXR100277

18. Glutamate-5-semialdehyde dehydrogenase, EC 1.2.1.41
   L-Glutamate 5-phosphate + H+ + NADPH => L-Glutamate 5-semialdehyde + NADP+ + Phosphate  (cytosol)
   Genes: proA [b0243]
   KEGG R03313; MetaNetX MNXR99896

19. 2-keto-4-methylthiobutyrate transamination, EC 2.6.1.5, 2.6.1.57
   2-keto-4-methylthiobutyrate + L-Glutamate => 2-Oxoglutarate + L-Methionine  (cytosol)
   KEGG R07396; MetaNetX MNXR95923

20. Succinylornithine transaminase, EC 2.6.1.81
   2-Oxoglutarate + N2-Succinyl-L-ornithine => L-Glutamate + N2-Succinyl-L-glutamate 5-semialdehyde  (cytosol)
   Genes: astC [b1748]
   KEGG R04217; MetaNetX MNXR104477

21. Succinylglutamic semialdehyde dehydrogenase, EC 1.2.1.71
   H2O + NAD+ + N2-Succinyl-L-glutamate 5-semialdehyde => 2 H+ + NADH + N2-Succinyl-L-glutamate  (cytosol)
   Genes: astD [b1746]
   KEGG R05049; MetaNetX MNXR104368

22. Succinylglutamate desuccinylase, EC 3.5.1.96
   H2O + N2-Succinyl-L-glutamate => L-Glutamate + Succinate  (cytosol)
   Genes: astE [b1744]
   KEGG R00411; MetaNetX MNXR104362

23. Pyrroline-5-carboxylate reductase, EC 1.5.1.2
   1-Pyrroline-5-carboxylate + 2 H+ + NADPH => NADP+ + L-Proline  (cytosol)
   Genes: proC [b0386]
   KEGG R01251; MetaNetX MNXR102302

24. Proline dehydrogenase, EC 1.5.-.-, 1.5.99.8
   FAD + L-Proline => 1-Pyrroline-5-carboxylate + FADH2 + H+  (cytosol)
   Genes: putA [b1014]
   KEGG R10507; MetaNetX MNXR103187

25. Succinate-semialdehyde dehydrogenase (NAD), EC 1.2.1.16, 1.2.1.24
   H2O + NAD+ + Succinic semialdehyde => 2 H+ + NADH + Succinate  (cytosol)
   KEGG R00713; MetaNetX MNXR104540

26. Succinate-semialdehyde dehydrogenase (NADP), EC 1.2.1.16, 1.2.1.79
   H2O + NADP+ + Succinic semialdehyde => 2 H+ + NADPH + Succinate  (cytosol)
   Genes: gabD [b2661]
   KEGG R00714; MetaNetX MNXR104541

27. Spermidine synthase, EC 2.5.1.16
   S-Adenosylmethioninamine + Putrescine => 5-Methylthioadenosine + H+ + Spermidine  (cytosol)
   Genes: speE [b0121]
   KEGG R01920; MetaNetX MNXR95860

28. Methylthioadenosine nucleosidase, EC 3.2.2.16, 3.2.2.9
   5-Methylthioadenosine + H2O => 5-Methylthio-D-ribose + Adenine  (cytosol)
   Genes: mtn [b0159]
   KEGG R01401; MetaNetX MNXR101744

29. 5-methylthioribose kinase, EC 2.7.1.100
   5-Methylthio-D-ribose + ATP => 5-Methylthio-5-deoxy-D-ribose 1-phosphate + ADP + H+  (cytosol)
   KEGG R04143; MetaNetX MNXR101760

30. 5-methylthioribose-1-phosphate isomerase, EC 5.3.1.23
   5-Methylthio-5-deoxy-D-ribose 1-phosphate <=> 5-Methylthio-5-deoxy-D-ribulose 1-phosphate  (cytosol)
   KEGG R04420; MetaNetX MNXR101759

31. 5-Methylthio-5-deoxy-D-ribulose 1-phosphate dehydratase, EC 4.2.1.109
   5-Methylthio-5-deoxy-D-ribulose 1-phosphate => 2,3-diketo-5-methylthio-1-phosphopentane + H2O  (cytosol)
   KEGG R07392; MetaNetX MNXR101445

32. 2,3-diketo-5-methylthio-1-phosphopentane degradation reaction
   2,3-diketo-5-methylthio-1-phosphopentane + H2O + O2 => 2-keto-4-methylthiobutyrate + Formate + 2 H+ + Phosphate  (cytosol)
   MetaNetX MNXR97497

33. 2,3-diketo-5-methylthio-1-phosphopentane degradation reaction
   2,3-diketo-5-methylthio-1-phosphopentane + 3 H2O + 2 NAD+ => 2-keto-4-methylthiobutyrate + Formate + 4 H+ + 2 NADH + Phosphate  (cytosol)
   MetaNetX MNXR97500

34. Glutathionylspermidine synthetase, EC 6.3.1.8, 6.3.1.9
   ATP + Reduced glutathione + Spermidine => ADP + Glutathionylspermidine + H+ + Phosphate  (cytosol)
   Genes: gss [b2988]
   KEGG R01917; MetaNetX MNXR100438

35. Glutathionylspermidine amidase, EC 3.5.1.-, 3.5.1.78
   Glutathionylspermidine + H2O => Reduced glutathione + Spermidine  (cytosol)
   Genes: gss [b2988]
   KEGG R01918; MetaNetX MNXR100437

36. Spermidine acetyltransferase, EC 2.3.1.57
   Acetyl-CoA + Spermidine => N1-Acetylspermidine + CoA + H+  (cytosol)
   Genes: speG [b1584]
   MetaNetX MNXR104491

37. Spermidine acetyltransferase (N8), EC 2.3.1.57, 2.6.1.29
   Acetyl-CoA + Spermidine => CoA + H+ + N8-Acetylspermidine  (cytosol)
   Genes: speG [b1584]
   MetaNetX MNXR104492

38. Arginine succinyltransferase, EC 2.3.1.109
   L-Arginine + Succinyl-CoA => CoA + H+ + N2-Succinyl-L-arginine  (cytosol)
   Genes: astA [b1747]
   KEGG R00832; MetaNetX MNXR96115

39. Succinylarginine dihydrolase, EC 3.5.3.23
   2 H2O + 2 H+ + N2-Succinyl-L-arginine => CO2 + 2 Ammonium + N2-Succinyl-L-ornithine  (cytosol)
   Genes: astB [b1745]
   KEGG R04189; MetaNetX MNXR104239

40. Ornithine Decarboxylase, EC 4.1.1.17
   H+ + Ornithine => CO2 + Putrescine  (cytosol)
   Genes: speF [b0693] or speC [b2965]
   KEGG R00670; MetaNetX MNXR102209

41. Adenosylmethionine decarboxylase, EC 4.1.1.50
   S-Adenosyl-L-methionine + H+ => S-Adenosylmethioninamine + CO2  (cytosol)
   Genes: speD [b0120]
   KEGG R00178; MetaNetX MNXR95455

42. Aminopeptidase (pro-gly)
   H2O + L-Prolinylglycine => Glycine + L-Proline  (cytosol)
   Genes: pepA [b4260] or pepN [b0932] or pepD [b0237] or pepB [b2523]
   MetaNetX MNXR95829

43. Arginine decarboxylase, EC 4.1.1.19
   L-Arginine + H+ => Agmatine + CO2  (periplasm)
   Genes: speA [b2938]
   KEGG R00566; MetaNetX MNXR95940

44. Carbamoyl-phosphate synthase (glutamine-hydrolysing), EC 6.3.5.5
   2 ATP + L-Glutamine + H2O + Bicarbonate => 2 ADP + Carbamoyl phosphate + L-Glutamate + 2 H+ + Phosphate  (cytosol)
   Genes: carB [b0033] and carA [b0032]
   KEGG R00575; MetaNetX MNXR96485